2-Oxocarboxylic acid metabolism - Blochmannia endosymbiont of Camponotus (Colobopsis) obliquus 757
KEGG pathway ben01210
Organism: Blochmannia endosymbiont of Camponotus (Colobopsis) obliquus 757 (Prokaryotes > Bacteria > Enterobacteria > Blochmanniella)
Derived from the reference map by orthology, which does not show that the pathway is active here.
Class: Pathway map

[Valine/isoleucine biosynthesis, pyruvate => valine / 2-oxobutanoate => isoleucine (module M00019, complete in this genome)]
(1) Pyruvate => (S)-2-Acetolactate. (S)-2-Acetolactate + CO2 <=> 2 Pyruvate (R00226, EC 2.2.1.6). Catalysed by acetolactate synthase I/II/III large subunit: ilvG (BOBLI757_601); acetolactate synthase II small subunit: ilvM (BOBLI757_600).
(2) (S)-2-Acetolactate <=> 3-Hydroxy-3-methyl-2-oxobutanoic acid (R05071, EC 1.1.1.86). Catalysed by ketol-acid reductoisomerase: ilvC (BOBLI757_597).
(3) 3-Hydroxy-3-methyl-2-oxobutanoic acid => (R)-2,3-Dihydroxy-3-methylbutanoate. (R)-2,3-Dihydroxy-3-methylbutanoate + NADP+ <=> 3-Hydroxy-3-methyl-2-oxobutanoic acid + NADPH + H+ (R04440, EC 1.1.1.86). Catalysed by ketol-acid reductoisomerase: ilvC.
- Alternative to steps 2-3: (S)-2-Acetolactate => (R)-2,3-Dihydroxy-3-methylbutanoate. (R)-2,3-Dihydroxy-3-methylbutanoate + NADP+ <=> (S)-2-Acetolactate + NADPH + H+ (R04439, EC 1.1.1.86). Catalysed by ketol-acid reductoisomerase: ilvC.
(4) (R)-2,3-Dihydroxy-3-methylbutanoate => 3-Methyl-2-oxobutanoic acid. (R)-2,3-Dihydroxy-3-methylbutanoate <=> 3-Methyl-2-oxobutanoic acid + H2O (R04441, EC 4.2.1.9). Catalysed by dihydroxy-acid dehydratase: ilvD (BOBLI757_598).
(5) 3-Methyl-2-oxobutanoic acid <=> L-Valine. L-Valine + 2-Oxoglutarate <=> 3-Methyl-2-oxobutanoic acid + L-Glutamate (R01214, EC 2.6.1.42). Catalysed by branched-chain amino acid aminotransferase: ilvE (BOBLI757_599).
(6) New starting compound: 2-Oxobutanoate => (S)-2-Aceto-2-hydroxybutanoate. Pyruvate + 2-Oxobutanoate <=> (S)-2-Aceto-2-hydroxybutanoate + CO2 (R08648, EC 2.2.1.6). Catalysed by acetolactate synthase I/II/III large subunit: ilvG; acetolactate synthase II small subunit: ilvM.
(7) (S)-2-Aceto-2-hydroxybutanoate <=> (R)-3-Hydroxy-3-methyl-2-oxopentanoate (R05069, EC 1.1.1.86). Catalysed by ketol-acid reductoisomerase: ilvC.
(8) (R)-3-Hydroxy-3-methyl-2-oxopentanoate => (R)-2,3-Dihydroxy-3-methylpentanoate. (R)-2,3-Dihydroxy-3-methylpentanoate + NADP+ <=> (R)-3-Hydroxy-3-methyl-2-oxopentanoate + NADPH + H+ (R05068, EC 1.1.1.86). Catalysed by ketol-acid reductoisomerase: ilvC.
(9) (R)-2,3-Dihydroxy-3-methylpentanoate => (S)-3-Methyl-2-oxopentanoic acid. (R)-2,3-Dihydroxy-3-methylpentanoate <=> (S)-3-Methyl-2-oxopentanoic acid + H2O (R05070, EC 4.2.1.9). Catalysed by dihydroxy-acid dehydratase: ilvD.
(10) (S)-3-Methyl-2-oxopentanoic acid <=> L-Isoleucine. L-Isoleucine + 2-Oxoglutarate <=> (S)-3-Methyl-2-oxopentanoic acid + L-Glutamate (R02199, EC 2.6.1.42). Catalysed by branched-chain amino acid aminotransferase: ilvE.

[Leucine biosynthesis, 2-oxoisovalerate => 2-oxoisocaproate (module M00432, complete in this genome)]
(1) 3-Methyl-2-oxobutanoic acid + Acetyl-CoA => alpha-Isopropylmalate. alpha-Isopropylmalate + CoA <=> Acetyl-CoA + 3-Methyl-2-oxobutanoic acid + H2O (R01213, EC 2.3.3.13). Catalysed by 2-isopropylmalate synthase: leuA (BOBLI757_130).
(2) alpha-Isopropylmalate => (2R,3S)-3-Isopropylmalate. alpha-Isopropylmalate <=> 2-Isopropylmaleate + H2O (R03968, EC 4.2.1.33). Catalysed by 3-isopropylmalate/(R)-2-methylmalate dehydratase large subunit: leuC (BOBLI757_132); 3-isopropylmalate/(R)-2-methylmalate dehydratase small subunit: leuD (BOBLI757_133). Then: (2R,3S)-3-Isopropylmalate <=> 2-Isopropylmaleate + H2O (R04001, EC 4.2.1.33). Catalysed by 3-isopropylmalate/(R)-2-methylmalate dehydratase large subunit: leuC; 3-isopropylmalate/(R)-2-methylmalate dehydratase small subunit: leuD.
(3) (2R,3S)-3-Isopropylmalate => 4-Methyl-2-oxopentanoate. (2R,3S)-3-Isopropylmalate + NAD+ <=> (2S)-2-Isopropyl-3-oxosuccinate + NADH + H+ (R04426, EC 1.1.1.85). Catalysed by 3-isopropylmalate dehydrogenase: leuB (BOBLI757_131). Then: 4-Methyl-2-oxopentanoate + CO2 <=> (2S)-2-Isopropyl-3-oxosuccinate (R01652). Non-enzymatic.

[Isoleucine biosynthesis, pyruvate => 2-oxobutanoate (module M00535, partly present)]
(1) Pyruvate => (R)-2-Methylmalate. Reaction R07399. No gene is listed for this step.
(2) (R)-2-Methylmalate => 2-Methylmaleate. (R)-2-Methylmalate <=> 2-Methylmaleate + H2O (R03896, EC 4.2.1.35). Catalysed by 3-isopropylmalate/(R)-2-methylmalate dehydratase large subunit: leuC; 3-isopropylmalate/(R)-2-methylmalate dehydratase small subunit: leuD.
(3) 2-Methylmaleate => D-erythro-3-Methylmalate. 2-Methylmaleate + H2O <=> D-erythro-3-Methylmalate (R03898, EC 4.2.1.35). Catalysed by 3-isopropylmalate/(R)-2-methylmalate dehydratase large subunit: leuC; 3-isopropylmalate/(R)-2-methylmalate dehydratase small subunit: leuD.
(4) D-erythro-3-Methylmalate => 2-Oxobutanoate. 2-Oxobutanoate + CO2 + NADH + H+ <=> D-erythro-3-Methylmalate + NAD+ (R00994, EC 1.1.1.85). Catalysed by 3-isopropylmalate dehydrogenase: leuB.

[Further reactions]
- 4-Phospho-L-aspartate => L-Aspartate 4-semialdehyde. L-Aspartate 4-semialdehyde + Orthophosphate + NADP+ <=> 4-Phospho-L-aspartate + NADPH + H+ (R02291, EC 1.2.1.11). Catalysed by aspartate-semialdehyde dehydrogenase: asd (BOBLI757_582).
- Links 2-Oxoglutarate + L-Phenylalanine and L-Glutamate + Phenylpyruvate. L-Phenylalanine + 2-Oxoglutarate <=> Phenylpyruvate + L-Glutamate (R00694, EC 2.6.1.1). Catalysed by aspartate aminotransferase: aspC (BOBLI757_424).
- Links 2-Oxoglutarate + L-Tyrosine and L-Glutamate + 3-(4-Hydroxyphenyl)pyruvate. L-Tyrosine + 2-Oxoglutarate <=> 3-(4-Hydroxyphenyl)pyruvate + L-Glutamate (R00734, EC 2.6.1.1). Catalysed by aspartate aminotransferase: aspC.
- 2-Oxoglutarate => Succinyl-CoA. 2-Oxoglutarate + CoA + NAD+ <=> Succinyl-CoA + CO2 + NADH + H+ (R08549, EC 1.2.1.105). Catalysed by 2-oxoglutarate dehydrogenase E1 component: sucA (BOBLI757_336); dihydrolipoyl dehydrogenase: lpdA (BOBLI757_151); 2-oxoglutarate dehydrogenase E2 component (dihydrolipoamide succinyltransferase): sucB (BOBLI757_337).
- 2-Oxoadipate => Glutaryl-CoA. 2-Oxoadipate + CoA + NAD+ <=> Glutaryl-CoA + CO2 + NADH + H+ (R01933, EC 1.2.1.-). Catalysed by dihydrolipoyl dehydrogenase: lpdA; 2-oxoglutarate dehydrogenase E2 component (dihydrolipoamide succinyltransferase): sucB.
- Pyruvate => Acetyl-CoA. Pyruvate + CoA + NAD+ <=> Acetyl-CoA + CO2 + NADH + H+ (R00209, EC 1.2.1.104). Catalysed by pyruvate dehydrogenase E1 component: aceE (BOBLI757_149); dihydrolipoyl dehydrogenase: lpdA; pyruvate dehydrogenase E2 component (dihydrolipoyllysine-residue acetyltransferase): aceF (BOBLI757_150).
- 3-Methyl-2-oxobutanoic acid => 2-Methylpropanoyl-CoA. 3-Methyl-2-oxobutanoic acid + CoA + NAD+ <=> 2-Methylpropanoyl-CoA + CO2 + NADH + H+ (R01210, EC 1.2.1.25). Catalysed by dihydrolipoyl dehydrogenase: lpdA.
- 2-Oxobutanoate <=> (S)-2-Aminobutanoate. (S)-2-Aminobutanoate + 2-Oxoglutarate <=> 2-Oxobutanoate + L-Glutamate (R10991, EC 2.6.1.42). Catalysed by branched-chain amino acid aminotransferase: ilvE.
- (S)-3-Methyl-2-oxopentanoic acid => (S)-2-Methylbutanoyl-CoA. (S)-3-Methyl-2-oxopentanoic acid + CoA + NAD+ <=> (S)-2-Methylbutanoyl-CoA + CO2 + NADH + H+ (R03171, EC 1.2.1.25). Catalysed by dihydrolipoyl dehydrogenase: lpdA.
- Oxaloacetate <=> L-Aspartate. L-Aspartate + 2-Oxoglutarate <=> Oxaloacetate + L-Glutamate (R00355, EC 2.6.1.1). Catalysed by aspartate aminotransferase: aspC.
- alpha-Isopropylmalate => (2R,3S)-3-Isopropylmalate. (2R,3S)-3-Isopropylmalate <=> alpha-Isopropylmalate (R10170, EC 4.2.1.33). Catalysed by 3-isopropylmalate/(R)-2-methylmalate dehydratase large subunit: leuC; 3-isopropylmalate/(R)-2-methylmalate dehydratase small subunit: leuD.
- (2R,3S)-3-Isopropylmalate => 4-Methyl-2-oxopentanoate. (2R,3S)-3-Isopropylmalate + NAD+ <=> 4-Methyl-2-oxopentanoate + CO2 + NADH + H+ (R10052, EC 1.1.1.85). Catalysed by 3-isopropylmalate dehydrogenase: leuB.
- 4-Methyl-2-oxopentanoate <=> L-Leucine. L-Leucine + 2-Oxoglutarate <=> 4-Methyl-2-oxopentanoate + L-Glutamate (R01090, EC 2.6.1.42). Catalysed by branched-chain amino acid aminotransferase: ilvE.
- 4-Methyl-2-oxopentanoate => 3-Methylbutanoyl-CoA. 4-Methyl-2-oxopentanoate + CoA + NAD+ <=> 3-Methylbutanoyl-CoA + CO2 + NADH + H+ (R01651, EC 1.2.1.25). Catalysed by dihydrolipoyl dehydrogenase: lpdA.
- 2-(2'-Methylthio)ethylmalic acid <=> 3-(2'-Methylthio)ethylmalic acid (R08620, EC 4.2.1.170). Catalysed by 3-isopropylmalate/(R)-2-methylmalate dehydratase large subunit: leuC.
- Links 2-Oxo-5-methylthiopentanoic acid and Homomethionine. 2-Oxo-5-methylthiopentanoic acid + L-Amino acid <=> Homomethionine + 2-Oxo acid (R08622, EC 2.6.1.-). Catalysed by branched-chain amino acid aminotransferase: ilvE.
- 2-(3'-Methylthio)propylmalic acid <=> 3-(3'-Methylthio)propylmalic acid (R08624, EC 4.2.1.170). Catalysed by 3-isopropylmalate/(R)-2-methylmalate dehydratase large subunit: leuC.
- Links 2-Oxo-6-methylthiohexanoic acid and Dihomomethionine. 2-Oxo-6-methylthiohexanoic acid + L-Amino acid <=> Dihomomethionine + 2-Oxo acid (R08626, EC 2.6.1.-). Catalysed by branched-chain amino acid aminotransferase: ilvE.
- 2-(4'-Methylthio)butylmalic acid <=> 3-(4'-Methylthio)butylmalic acid (R08628, EC 4.2.1.170). Catalysed by 3-isopropylmalate/(R)-2-methylmalate dehydratase large subunit: leuC.
- 2-(5'-Methylthio)pentylmalic acid <=> 3-(5'-Methylthio)pentylmalic acid (R08634, EC 4.2.1.170). Catalysed by 3-isopropylmalate/(R)-2-methylmalate dehydratase large subunit: leuC.
- 2-(6'-Methylthio)hexylmalic acid <=> 3-(6'-Methylthio)hexylmalic acid (R08641, EC 4.2.1.170). Catalysed by 3-isopropylmalate/(R)-2-methylmalate dehydratase large subunit: leuC.
- 2-(7'-Methylthio)heptylmalic acid <=> 3-(7'-Methylthio)heptylmalic acid (R08645, EC 4.2.1.170). Catalysed by 3-isopropylmalate/(R)-2-methylmalate dehydratase large subunit: leuC.

[Modules complete in this genome]
- Valine/isoleucine biosynthesis, pyruvate => valine / 2-oxobutanoate => isoleucine (M00019)
- Citrate cycle, second carbon oxidation, 2-oxoglutarate => oxaloacetate (M00011)
- Leucine biosynthesis, 2-oxoisovalerate => 2-oxoisocaproate (M00432)
- Pyruvate oxidation, pyruvate => acetyl-CoA (M00307)
